One subsystem of Path2Models BMID000000141676, a genome-scale metabolic model of Pasteurella multocida (strain Pm70): 1 reaction and 1 gene.
The model assigns no subsystems; reactions are grouped by the KEGG pathway of their KEGG reaction, so a group may be only a fragment of its pathway. Arrows are two-way because the pipeline did not curate directions.

reaction | equation | compartment | EC | gene rule | PMID
Phosphonoacetate phosphonohydrolase | H2O + hydrogen phosphonatoacetate(2-) <-> H(+) + acetate + phosphate | intracellular | 3.11.1.2 | PM0158 | -

Subsystem: Phosphonate and phosphinate metabolism